Thiamine metabolism in Acinetobacter baumannii AB4A3
Subsystem of AGORA2 Acinetobacter baumannii AB4A3, a genome-scale metabolic model of Acinetobacter baumannii AB4A3, version 2.01. It holds 13 reactions and 14 genes.

reaction | equation | compartment | EC | gene rule | PMID
4-amino-5-hydroxymethyl-2-methylpyrimidine synthetase | 5-amino-1-(5-phospho-D-ribosyl)imidazole + H2O => 4-Amino-5-hydroxymethyl-2-methylpyrimidine + glycolaldehyde + 0.5 O2 + phosphate | cytosol | - | B821_RS0108205 | -
hydroxymethylpyrimidine kinase (ATP) | 4-Amino-5-hydroxymethyl-2-methylpyrimidine + ATP => 4-Amino-2-methyl-5-phosphomethylpyrimidine + ADP + H+ | cytosol | 2.7.1.49 | B821_RS0117865 | -
phosphomethylpyrimidine kinase | 4-Amino-2-methyl-5-phosphomethylpyrimidine + ATP => 2-Methyl-4-amino-5-hydroxymethylpyrimidine diphosphate + ADP | cytosol | 2.7.4.7 | 1222032.3.3503_18.peg | -
thiamine-phosphate diphosphorylase | 2-Methyl-4-amino-5-hydroxymethylpyrimidine diphosphate + 4-Methyl-5-(2-phosphoethyl)-thiazole + H+ => Diphosphate + Thiamin monophosphate | cytosol | 2.5.1.3 | B821_RS0100470 | -
thiamine-phosphate kinase | ATP + Thiamin monophosphate => ADP + Thiamine diphosphate | cytosol | 2.7.4.16 | B821_RS0106185 | -
Thiamine-phosphate diphosphorylase | 2-Methyl-4-amino-5-hydroxymethylpyrimidine diphosphate + 4-Methyl-5-[2-(phosphonooxy)ethyl]-1,3-thiazole-2-carboxylate + 2 H+ <=> CO2 + Diphosphate + Thiamin monophosphate | cytosol | - | 1222032.3.94_5.peg | -
4-amino-2-methyl-5-phosphomethylpyrimidine synthetase | 5-amino-1-(5-phospho-D-ribosyl)imidazole + H2O + NAD+ => 4-Amino-2-methyl-5-phosphomethylpyrimidine + 2 Formate + 3 H+ + NADH | cytosol | - | - | -
4-amino-2-methyl-5-phosphomethylpyrimidine synthetase | 5-amino-1-(5-phospho-D-ribosyl)imidazole + S-Adenosyl-L-methionine => 4-Amino-2-methyl-5-phosphomethylpyrimidine + carbon monoxide + 5-Deoxyadenosine + Formate + 2 H+ + L-methionine | cytosol | - | 1222032.3.1613_16.peg | -
Glycine oxidase | Glycine + O2 => Hydrogen peroxide + Iminoglycine | cytosol | 1.4.3.19 | 1222032.3.2746.peg | -
Thiazole synthase | 1-deoxy-D-xylulose 5-phosphate + Iminoglycine + Thiocarboxy-[ThiS protein] <=> 2-[(2R,5Z)-2-Carboxy-4-methylthiazol-5(2H)-ylidene]ethyl phosphate + 2 H2O + H+ + [ThiS protein] | cytosol | - | 1222032.3.1827.peg | -
Glycine oxidase | Glycine + H2O + O2 => glyoxylate + Hydrogen peroxide + Ammonium | cytosol | 1.4.3.19, 1.4.3.3 | B821_RS0113925 | -
hydroxyethylthiazole kinase | 4-Methyl-5-(2-hydroxyethyl)-thiazole + ATP => 4-Methyl-5-(2-phosphoethyl)-thiazole + ADP + H+ | cytosol | 2.7.1.50 | B821_RS0103705 | -
thiazole phosphate synthesis | ATP + L-cysteine + 1-deoxy-D-xylulose 5-phosphate + L-tyrosine => 4-Hydroxy-benzyl alcohol + 4-Methyl-5-(2-phosphoethyl)-thiazole + L-alanine + AMP + CO2 + H2O + H+ + Diphosphate | cytosol | - | unknown genes and B821_RS0107215 and B821_RS0109275 and B821_RS0109270 and unknown gene | -

Genes: B821_RS0108205, 1222032.3.1613_16.peg, 1222032.3.1827.peg, 1222032.3.2746.peg, B821_RS0113925, B821_RS0103705, B821_RS0117865, 1222032.3.3503_18.peg, B821_RS0107215, B821_RS0109275, B821_RS0109270, B821_RS0106185, B821_RS0100470, 1222032.3.94_5.peg